AGORA2 Salmonella enterica subsp enterica serovar Heidelberg str 41566: Vitamin B12 metabolism
Organism: Salmonella enterica subsp enterica serovar Heidelberg str 41566
36 reactions and 30 genes.

reaction | equation | compartment | EC | gene rule | PMID
Cobinamide adenyltransferase | ATP + Cobinamide + H+ <-> Adenosyl cobinamide + triphosphate(5-) | cytosol | 2.5.1.17 | SEEH1566_RS39780 | -
Adenosyl cobinamide kinase | Adenosyl cobinamide + ATP -> Adenosyl cobinamide phosphate + ADP + H+ | cytosol | 2.7.1.156 | SEEH1566_RS28860 or (WP_000951802.1 or SEEH1566_RS30650) | -
Adenosyl cobinamide phosphate guanyltransferase | Adenosyl cobinamide phosphate + GTP + H+ -> Adenosine-GDP-cobinamide + Diphosphate | cytosol | 2.7.1.156 | 1124942.3.806_35.peg | -
Adenosylcobalamin 5-phosphate synthase | Adenosine-GDP-cobinamide + N1-(alpha-D-ribosyl)-5,6-dimethylbenzimidazole -> Adenosylcobalamin + GMP + H+ | cytosol | 3.1.3.73 | 1124942.3.805_37.peg | -
Adenosyl cobinamide kinase (GTP) | Adenosyl cobinamide + GTP -> Adenosyl cobinamide phosphate + GDP + H+ | cytosol | 2.7.1.156 | SEEH1566_RS28860 or (SEEH1566_RS30650 or WP_000951802.1) | -
NADH cobIIalamin oxidoreductase | 2 Cob(I)alamin + H+ + NAD+ <-> 2 Cob(II)alamin + NADH | cytosol | 1.16.1.4 | SEEH1566_RS41745 | -
precorrin-3B C17-methyltransferase | S-Adenosyl-L-methionine + cobalt-precorrin 3 -> S-Adenosyl-L-homocysteine + cobalt-precorrin 4 | cytosol | 2.1.1.131 | 1124942.3.815_9_24.peg or 1124942.3.816_9.peg | -
S adenosyl L methionine precorrin 1 C methyltransferase | S-Adenosyl-L-methionine + Precorrin 1 <-> S-Adenosyl-L-homocysteine + dihydrosirohydrochlorin | cytosol | - | SEEH1566_RS33330 | -
S adenosyl L methionine uroporphyrinogen III C methyltransferase | S-Adenosyl-L-methionine + Uroporphyrinogen III <-> S-Adenosyl-L-homocysteine + H+ + Precorrin 1 | cytosol | - | SEEH1566_RS33330 | -
precorrin-2 C20-methyltransferase | S-Adenosyl-L-methionine + dihydrosirohydrochlorin -> S-Adenosyl-L-homocysteine + H+ + Precorrin 3 A | cytosol | 2.1.1.130 | 1124942.3.812.peg | -
sirohydrochlorin dehydrogenase (NAD) | dihydrosirohydrochlorin + NAD+ -> H+ + NADH + sirohydrochlorin | cytosol | 1.3.1.76, 2.1.1.107 | 1124942.3.1762_1_2.peg or 1124942.3.1762_1_2.peg | -
sirohydrochlorin cobaltochelatase, irreversible | Co2+ + sirohydrochlorin -> cobalt-precorrin 2 + H+ | cytosol | 4.99.1.3 | 1124942.3.813_3.peg | -
sirohydrochlorin ferrochelatase | Fe2+ + sirohydrochlorin -> 3 H+ + Siroheme | cytosol | 2.1.1.107, 1.3.1.76, 4.99.1.4 | SEEH1566_RS33330 or SEEH1566_RS28895 | -
precorrin-4 C11-methyltransferase | S-Adenosyl-L-methionine + cobalt-precorrin 4 -> S-Adenosyl-L-homocysteine + cobalt-precorrin 5 + H+ | cytosol | 2.1.1.133 | - | -
precorrin-5 C1-methyltransferase | S-Adenosyl-L-methionine + cobalt-precorrin 5 + H2O -> Acetaldehyde + S-Adenosyl-L-homocysteine + cobalt-precorrin 6 + H+ | cytosol | 2.1.1.- | - | -
precorrin-6A reductase | cobalt-precorrin 6 + H+ + NADPH -> cobalt-dihydro-precorrin 6 + NADP+ | cytosol | 1.3.1.54 | 1124942.3.814_15.peg | -
precorrin-6Y C5,15-methyltransferase (decarboxylating) | 2 S-Adenosyl-L-methionine + cobalt-dihydro-precorrin 6 -> 2 S-Adenosyl-L-homocysteine + CO2 + cobalt-precorrin 8 + H+ | cytosol | 2.1.1.132 | 1124942.3.819_21.peg | -
precorrin-8X methylmutase | cobalt-precorrin 8 <-> Cobyrinate | cytosol | 5.4.1.2 | 1124942.3.815_9_24.peg or 1124942.3.821_24.peg | -
Cob(II)yrinate a,c-diamide synthase (glutamine-hydrolysing) | 2 ATP + Cobyrinate + 2 L-glutamine + H2O -> 2 ADP + Cob(II)yrinate a,c diamide + 2 L-glutamate + H+ + Diphosphate | cytosol | 6.3.1.- | 1124942.3.823_27.peg | -
cob(II)yrinic acid a,c-diamide reductase | 2 Cob(II)yrinate a,c diamide + NADH -> 2 Cob(I)yrinate a,c diamide + H+ + NAD+ | cytosol | 1.16.8.1 | - | -
cob(I)yrinic acid a,c-diamide adenosyltransferase | ATP + Cob(I)yrinate a,c diamide + H+ -> Adenosyl cobyrinate diamide + triphosphate(5-) | cytosol | 2.5.1.17 | 1124942.3.3162_29.peg or 1124942.3.3574_31.peg | -
adenosylcobyric acid synthase (glutamine-hydrolysing) | Adenosyl cobyrinate diamide + 4 ATP + 4 L-glutamine + 4 H2O -> adenosyl-cobyric acid + 4 ADP + 4 L-glutamate + 4 H+ + 4 phosphate | cytosol | 6.3.5.10 | 1124942.3.807.peg | -
adenosylcobinamide-phosphate synthase | adenosyl-cobyric acid + 1-Aminopropan-2-ol + ATP -> Adenosyl cobinamide + ADP + H+ + phosphate | cytosol | 6.3.1.10 | 1124942.3.2576.peg | -
adenosylcobinamide-phosphate synthase | adenosyl-cobyric acid + D-1-Aminopropan-2-ol O-phosphate + ATP -> Adenosyl cobinamide phosphate + ADP + H+ + phosphate | cytosol | 6.3.1.10 | 1124942.3.822_33.peg | -
Precorrin-5 C1-methyltransferase, step 2 | S-Adenosyl-L-methionine + Cobalt-precorrin-5b -> S-Adenosyl-L-homocysteine + cobalt-precorrin 6 | cytosol | - | 1124942.3.820_13.peg | -
Oxygen Independent coproporphyrinogen-III oxidase | 2 S-Adenosyl-L-methionine + Coproporphyrinogen III -> 2 CO2 + 2 5-Deoxyadenosine + 2 L-methionine + Protoporphyrinogen IX | cytosol | 1.3.99.22 | SEEH1566_RS32525 | -
protoporphyrinogen oxidase (anaerobic) | 3 Fumarate + Protoporphyrinogen IX -> Protoporphyrin + 3 Succinate | cytosol | 1.3.3.4 | SEEH1566_RS37875 | -
L threonine kinase | ATP + L-threonine -> ADP + H+ + L-Threonine O-3-phosphate | cytosol | 2.7.1.177 | - | -
threonine-phosphate decarboxylase | H+ + L-Threonine O-3-phosphate -> D-1-Aminopropan-2-ol O-phosphate + CO2 | cytosol | 4.1.1.81 | 1124942.3.4552.peg | -
precorrin-3B C17-methyltransferase | S-Adenosyl-L-methionine + Precorrin 3B -> S-Adenosyl-L-homocysteine + 3 H+ + Precorrin 4 | cytosol | 2.1.1.131 | 1124942.3.815_9_24.peg or 1124942.3.816_9.peg | -
precorrin-4 C11-methyltransferase | S-Adenosyl-L-methionine + Precorrin 4 -> S-Adenosyl-L-homocysteine + H+ + Precorrin 5 | cytosol | 2.1.1.133 | 1124942.3.817.peg | -
precorrin-6A reductase | H+ + NADPH + Precorrin 6A -> NADP+ + Precorrin 6B | cytosol | 1.3.1.54 | 1124942.3.814_15.peg | -
precorrin-6Y C5,15-methyltransferase (decarboxylating) | 2 S-Adenosyl-L-methionine + Precorrin 6B -> 2 S-Adenosyl-L-homocysteine + CO2 + 2 H+ + Precorrin 8 | cytosol | 2.1.1.132 | 1124942.3.818_17.peg | -
precorrin-8X methylmutase | H+ + Precorrin 8 -> Hydrogenobyrinate | cytosol | 5.4.1.2 | 1124942.3.815_9_24.peg or 1124942.3.821_24.peg | -
Hydrogenobyrinate  <=> Hydrogenobyrinate a,c diamide | 2 ATP + 2 L-glutamine + H2O + Hydrogenobyrinate -> 2 ADP + 2 L-glutamate + H+ + Hydrogenobyrinate a,c diamide + Diphosphate | cytosol | 6.3.5.9, 6.3.5.11 | 1124942.3.823_27.peg | -
alpha-ribazole 5-phosphate phosphatase | N1-(5-Phospho-alpha-D-ribosyl)-5,6-dimethylbenzimidazole + H2O -> phosphate + N1-(alpha-D-ribosyl)-5,6-dimethylbenzimidazole | cytosol | 3.1.3.- | SEEH1566_RS46305 | -